One subsystem of M1_S149.asm1 (Gibbons-Lab/2023_cdiff_venturelli), a genome-scale metabolic model of an organism or community that the file does not name: 5 reactions.
The model file names no subsystems; reactions are grouped by the subsystem or pathway that their identifiers have in BiGG, VMH, KEGG or MetaCyc, so a group may be only a fragment of its pathway.

- Carbon monoxide [extracellular space] <-> Carbon monoxide [periplasm]. Co transport via diffusion (extracellular to periplasm), spontaneous (no gene). MetaNetX MNXR96863.
- Creatine cytosol [extracellular space] <-> Creatine cytosol [periplasm]. Creatine transport via diffusion  extracellular to periplasm, no gene assigned.
- FAD [periplasm] <-> FAD [extracellular space]. FAD transport, outer membrane, no gene assigned.
- 3 hydroxydecanoic acid [periplasm] <-> 3 hydroxydecanoic acid [extracellular space]. R 3 Hydroxy acid transport diffusion C100  extracellular to periplasm, no gene assigned.
- 3 Hydroxy 4Z decenic acid [periplasm] <-> 3 Hydroxy 4Z decenic acid [extracellular space]. R 3 Hydroxy acid transport diffusion C101  extracellular to periplasm, no gene assigned.

Subsystem: Transport, Outer Membrane